One subsystem of SRR9222355.asm1 (Gibbons-Lab/2021_microbiome_course_data), a genome-scale metabolic model of an organism or community that the file does not name: 11 reactions and 7 genes.
The model file names no subsystems; reactions are grouped by the subsystem or pathway that their identifiers have in BiGG, VMH, KEGG or MetaCyc, so a group may be only a fragment of its pathway.

1. Tetrahydrodipicolinate acetyltransferase, EC 2.3.1.-, 2.3.1.89
   Acetyl-CoA + H2O + 2,3,4,5-Tetrahydrodipicolinate <-> N Acetyl L 2 amino 6 oxopimelate + CoA  (cytosol)
   Genes: k79_50_100

2. Acetyl L L diaminopimelate aminotransferase
   N Acetyl L 2 amino 6 oxopimelate + L-Glutamate -> N6 Acetyl LL 2 6 diaminopimelate + 2-Oxoglutarate  (cytosol)
   Genes: k79_41_50

3. N6 acetyl LL 2 6 diaminoheptanedioate amidohydrolase
   N6 Acetyl LL 2 6 diaminopimelate + H2O <-> LL-2,6-Diaminoheptanedioate + Acetate  (cytosol)
   Genes: k79_53_62

4. 3 hydroxyisobutyrate dehydrogenase
   3-Hydroxy-2-methylpropanoate + NAD+ -> 2-Methyl-3-oxopropanoate + H+ + NADH  (cytosol)
   Genes: k79_97_69

5. Imidazole glycerol 3 phosphate synthase, EC 2.4.2.-, 4.1.3.-
   L-Glutamine + 5-[(5-phospho-1-deoxyribulos-1-ylamino)methylideneamino]-1-(5-phosphoribosyl)imidazole-4-carboxamide -> 5-Amino-1-(5-Phospho-D-ribosyl)imidazole-4-carboxamide + D-erythro-1-(Imidazol-4-yl)glycerol 3-phosphate + L-Glutamate + H+  (cytosol)

6. Imidazolonepropionase, EC 3.5.2.7
   4-Imidazolone-5-propanoate + H2O -> N-Formimidoyl-L-glutamate  (cytosol)
   Genes: k79_6_27

7. Sulfinoalanine decarboxylase, EC 4.1.1.15, 4.1.1.29
   L-Cysteate + H+ -> CO2 + Taurine  (cytosol)

8. L methionine R oxide reductase  trdrd
   L methionine R oxide + Reduced thioredoxin -> H2O + L-Methionine + Oxidized thioredoxin  (cytosol)
   Genes: k79_21_39

9. L methionine R oxide  H2O2
   Hydrogen peroxide + L-Methionine -> H2O + L methionine R oxide  (cytosol)
   Genes: k79_21_39

10. L methionine S oxide reductase  H2O2
   Hydrogen peroxide + L-Methionine -> H2O + L Methionine S oxide  (cytosol)
   Genes: k79_66_65

11. L methionine S oxide reductase  trdrd, EC 1.8.4.13, 1.8.4.14
   L Methionine S oxide + Reduced thioredoxin -> H2O + L-Methionine + Oxidized thioredoxin  (cytosol)
   Genes: k79_21_39 or k79_66_65

Subsystem: Amino acids and related molecules